# De Novo Triacylglycerol Biosynthesis TG(10:0/a-13:0/21:0) (SMP0031931, PW032830)

Organism: Homo sapiens
Category: Metabolite Pathway / Metabolic

## Description
A triglyceride (TG, triacylglycerol, TAG, or triacylglyceride) is an ester derived from glycerol and three fatty acids. Triglycerides are the main constituents of body fat in humans and other animals, as well as vegetable fat. They are also present in the blood to enable the bidirectional transference of adipose fat and blood glucose from the liver, and are a major component of human skin oils. (Wikipedia) De novo biosynthesis of triglycerides is also known as the phosphatidic acid pathway, and it is mainly associated with the liver and adipose tissue. All membrane-localized enzymes are coloured dark green in the image. First, dihydroxyacetone phosphate (or glycerone phosphate) from glycolysis is used by the cytosolic enzyme glycerol-3-phosphate dehydrogenase [NAD(+)] to synthesize sn-glycerol 3-phosphate. Second, the mitochondrial outer membrane enzyme glycerol-3-phosphate acyltransferase esterifies an acyl-group to the sn-1 position of sn-glycerol 3-phosphate to form 1-acyl-sn-glycerol 3-phosphate (lysophosphatidic acid or LPA). The next three steps are localized to the endoplasmic reticulum membrane. The enzyme 1-acyl-sn-glycerol-3-phosphate acyltransferase converts LPA into phosphatidic acid (1,2-diacyl-sn-glycerol 3-phosphate) by esterifying an acyl-group to the sn-2 position of the glycerol backbone. Next, magnesium-dependent phosphatidate phosphatase catalyzes the conversion of phosphatidic acid into diacylglycerol. Last, the enzyme diacylglycerol O-acyltransferase synthesizes triacylglycerol from diacylglycerol and a fatty acyl-CoA.

## Steps
1. NADH + Dihydroxyacetone phosphate + Hydrogen Ion => NAD + Glycerol 3-phosphate; catalyst: Glycerol-3-phosphate dehydrogenase [NAD(+)], cytoplasmic (GPD1)
2. Decanoyl-CoA + Glycerol 3-phosphate => Coenzyme A + LPA(10:0/0:0); catalyst: Glycerol-3-phosphate acyltransferase 1, mitochondrial (GPAM)
3. Anteisotridecanoyl-CoA + LPA(10:0/0:0) => Coenzyme A + PA(10:0/a-13:0); catalyst: 1-acyl-sn-glycerol-3-phosphate acyltransferase alpha (AGPAT1)
4. PA(10:0/a-13:0) + Water => DG(10:0/a-13:0/0:0) + Phosphate; catalyst: Phosphatidate phosphatase LPIN1 (LPIN1)
5. Heneicosanoyl-CoA + DG(10:0/a-13:0/0:0) => Coenzyme A + TG(10:0/a-13:0/21:0); catalyst: Diacylglycerol O-acyltransferase 1 (DGAT1)

## Linked pathways
Glycolysis via Dihydroxyacetone phosphate

## Proteins
Glycerol-3-phosphate acyltransferase 1, mitochondrial (GPAM, Q9HCL2); Glycerol-3-phosphate dehydrogenase [NAD(+)], cytoplasmic (GPD1, P21695); 1-acyl-sn-glycerol-3-phosphate acyltransferase alpha (AGPAT1, Q99943); Diacylglycerol O-acyltransferase 1 (DGAT1, O75907); Phosphatidate phosphatase LPIN1 (LPIN1, Q14693)

## Metabolites
Anteisotridecanoyl-CoA; Coenzyme A; DG(10:0/a-13:0/0:0); Decanoyl-CoA; Dihydroxyacetone phosphate; Glycerol 3-phosphate; Heneicosanoyl-CoA; Hydrogen Ion; LPA(10:0/0:0); NAD; NADH; PA(10:0/a-13:0); Phosphate; TG(10:0/a-13:0/21:0); Water

## References
PMID 18238778, PMID 21873652, PMID 16214399, PMID 8944226, PMID 24549054, PMID 7772607, PMID 14702039, PMID 17974005